Nucleotide interconversion in Blautia obeum ATCC 29174
Subsystem of Blautia obeum ATCC 29174 (cgj-tang/MAMBO_MCMC_run), a genome-scale metabolic model of Blautia obeum ATCC 29174. It holds 7 reactions and 8 genes.
The model file names no subsystems; reactions are grouped by the subsystem or pathway that their identifiers have in BiGG, VMH, KEGG or MetaCyc, so a group may be only a fragment of its pathway.

- ATP + Deoxycytidine <-> ADP + dCMP + proton in the cytosol. deoxycytidine kinase (EC 2.7.1.74), no gene assigned.
- Cytidine + ITP(3-) -> CMP + proton + IDP(3-) in the cytosol. ITPcytidine 5-phosphotransferase (EC 2.7.4.14), encoded by g.1354.peg.697 [g203] or g.1354.peg.656 [g204] or g.1354.peg.2890 [g205].
- Cytidine + UTP -> CMP + proton + UDP in the cytosol. UTPcytidine 5-phosphotransferase (EC 2.7.1.48), encoded by g.1354.peg.1915 [g202].
- ATP + dUMP <-> ADP + dUDP in the cytosol. ATP:dUMP phosphotransferase (EC 3.2.1.18), encoded by g.1354.peg.221 [g220] or g.1354.peg.658 [g219].
- ATP + dAMP(2-) <-> ADP + dADP in the cytosol. ATP:AMP phosphotransferase Purine metabolism EC:2.7.4.11, encoded by g.1354.peg.2775 [g64].
- ATP + Deoxyguanosine -> ADP + dGMP + proton in the cytosol. ATP:deoxyguanosine 5-phosphotransferase Purine metabolism EC:2.7.1.113, no gene assigned.
- Guanosine + Water + proton <-> Ammonium + xanthosine in the cytosol. Guanosine aminohydrolase EC:3.5.4.15, encoded by g.1354.peg.641 [g499].

Genes: g.1354.peg.697, g.1354.peg.656, g.1354.peg.2890, g.1354.peg.1915, g.1354.peg.221, g.1354.peg.658, g.1354.peg.2775, g.1354.peg.641